One subsystem of Path2Models BMID000000141433, a genome-scale metabolic model of Streptococcus suis (strain BM407): 1 reaction and 1 gene.
The model assigns no subsystems; reactions are grouped by the KEGG pathway of their KEGG reaction, so a group may be only a fragment of its pathway. Arrows are two-way because the pipeline did not curate directions.

1. R05599, EC 4.2.1.-
   H2O + (E)-2-benzylidenesuccinyl-CoA(5-) ⇌ 2-carboxymethyl-3-hydroxyphenylpropionyl-CoA  (intracellular)
   Genes: MetaCyc_GJD0_1762_MONOMER

Subsystem: Toluene degradation